Beta-alanine metabolism in Escherichia coli KTE70
Subsystem of AGORA2 Escherichia coli KTE70, a genome-scale metabolic model of Escherichia coli KTE70, version 2.01. It holds 8 reactions and 17 genes.

1. Aminobutyraldehyde Dehydrogenase, EC 1.2.1.-, 1.2.1.19, 1.2.1.3
   4-Aminobutanal + H2O + NAD+ -> 4-Aminobutanoate + 2 H+ + NADH  (cytosol)
   Genes: (WP_000183976.1 or WP_000153502.1 or WP_000115972.1) or A1UC_RS19005 or (WP_001289165.1 or A1UC_RS09750 or WP_000799956.1) or A1UC_RS19120
   Rhea 19108; KEGG R02549; MetaNetX MNXR95191

2. 4-Aminobutyraldehyde:nad[c]+ oxidoreductase, EC 1.2.1.3
   4-Aminobutanal + H2O + NADP+ <-> 4-Aminobutanoate + 2 H+ + NADPH  (cytosol)
   Genes: WP_000183976.1 or WP_000153502.1 or WP_000115972.1
   MetaNetX MNXR14923

3. Aspartate 1-Decarboxylase, EC 4.1.1.11, 4.1.1.15
   L-aspartate + H+ -> beta-alanine + CO2  (cytosol)
   Genes: 1182677.3.274.peg
   Rhea 19500; KEGG R00489; MetaNetX MNXR96077

4. beta-Alanyl-N(pai)-methyl-L-histidine hydrolase
   Anserine + H2O <-> 3-Methylhistidine + beta-alanine  (cytosol)
   Genes: WP_000444560.1

5. N-(D-1-carboxyethyl)-beta-alanine:NAD+ oxidoreductase(beta-alanine-forming)
   beta-Alanopine + H2O + NAD+ <-> beta-alanine + H+ + NADH + Pyruvate  (cytosol)
   Genes: A1UC_RS24500 or WP_000624375.1

6. N-Acetyl-beta-alanine amidohydrolase
   H2O + N-Acetyl-beta-alanine <-> Acetate + beta-alanine  (cytosol)
   Genes: A1UC_RS21305 or WP_001361208.1 or WP_000271154.1

7. beta-Alanyl-CoA cmmonia-lyase
   beta-Alanyl-CoA <-> H+ + Ammonium + acryloyl-CoA(4-)  (cytosol)
   Genes: A1UC_RS06835 or WP_001230103.1

8. Beta-Aminopropion Aldehyde:NAD+ Oxidoreductase
   beta-Aminopropion aldehyde + H2O + NAD+ -> beta-alanine + 2 H+ + NADH  (cytosol)
   Genes: (WP_000115972.1 or WP_000183976.1 or WP_000153502.1) or A1UC_RS19120
   MetaNetX MNXR95891

Genes: WP_000183976.1, WP_000153502.1, WP_000115972.1, A1UC_RS19005, WP_001289165.1, A1UC_RS09750, WP_000799956.1, A1UC_RS19120, 1182677.3.274.peg, A1UC_RS06835, WP_001230103.1, WP_000444560.1, A1UC_RS24500, WP_000624375.1, A1UC_RS21305, WP_001361208.1, WP_000271154.1